Nitrogen metabolism in Methylocystis bryophila
Subsystem of mbry_add_bio_from_modelseed (xinlia/BuildGEM), a genome-scale metabolic model of Methylocystis bryophila. It holds 8 reactions.
The model file names no subsystems; reactions are grouped by the subsystem or pathway that their identifiers have in BiGG, VMH, KEGG or MetaCyc, so a group may be only a fragment of its pathway.

1. ethylnitronate:oxygen 2-oxidoreductase (nitrite-forming), EC 1.13.12.16
   Ethylnitronate + O2 + H+ + FMNH2 <=> H2O + FMN + Acetaldehyde + Nitrite  (cytosol)

2. nitrite:acceptor oxidoreductase, EC 1.7.99.4
   Nitrite + H2O + A <=> Nitrate + AH2  (cytosol)

3. ammonia:NAD+ oxidoreductase, EC 1.7.1.10, 1.7.99.1
   H2O + NAD + NH3 => Hydroxylamine + NADH + 2 H+  (cytosol)

4. ammonium-hydroxide:NADP+ oxidoreductase, EC 1.6.6.-, 1.7.1.15, 1.7.1.4
   2 H2O + 3 NAD + NH3 => 3 NADH + 4 H+ + Nitrite  (cytosol)

5. reduced ferredoxin:dinitrogen oxidoreductase (ATP-hydrolysing), EC 1.18.6.1
   N2 + 16 H2O + 16 ATP + 8 Reducedferredoxin => H2 + 16 ADP + 16 Phosphate + 2 NH3 + 6 H+ + 8 Oxidizedferredoxin  (cytosol)

6. ammonia,ubiquinol:oxygen oxidoreductase, EC 1.14.99.39
   O2 + NH3 + QH2 => H2O + H+ + Hydroxylamine + Q  (cytosol)

7. carbonate hydro-lyase (carbon-dioxide-forming), EC 4.2.1.1
   H+ + H2CO3 => H2O + CO2  (cytosol)

8. Nitrite reductase (NAD(P)H), EC 1.7.1.4
   2 H2O + 3 NADP + NH3 => 3 NADPH + 4 H+ + Nitrite  (cytosol)